Cardiolipin Biosynthesis CL(12:0/18:1(11Z)/20:1(11Z)/22:0) (SMP0007129, PW007987)

Organism: Saccharomyces cerevisiae
Category: Metabolite Pathway / Metabolic

Description:
The biosynthesis of cardiolipin (CL) begins in the endoplasmic reticulum. Glycerone phosphate interacts with an NADPH resulting in the release of NADP and glycerol 3-phosphate. Glycerol 3-phosphate reacts with glycerol-3-phosphate O-acyltransferase resulting in the release of 1-acyl-sn-glycerol 3-phosphate (lysophosphatidic acid or LysoPA). The resulting compound reacts with an acyl-CoA via lysophosphatidate acyltransferase, resulting in the release of a phosphatidic acid (PA or 1,2-diacyl-sn-glycerol 3-phosphate). Phosphatidic acid is transported to the mitochondrial outer membrane. Once in, it gets transported into the mitochondrial inner membrane. The phosphatidic acid reacts with cytidine triphosphate through a phosphatidate cytidyltransferase resulting in the release of a CDP-diacylglycerol (CDP-DG). The resulting compound reacts with a glycerol 3-phosphate through a CDP-diacylglycerol-glycerol-3-phosphate 3-phosphatidyltransferase resulting in the release of cytidine monophosphate and phosphatidylglycerophosphate (PGP). PGP reacts with phosphatidylglycerophosphatase GEP4 resulting in the release of phosphatidylglycerol (PG). PG reacts with a CDP-DG through a cardiolipin synthase resulting in the release of CL and cytidine monophosphate. Cardiolipin remodelling begins with the removal of an acyl chain to form 1-monolysocardiolipin (1-MLCL) via the lipase Cld1p. This is followed by the enzyme Taz1p transferring an acyl chain from a phospholipid (e.g. phosphatidylcholine) to reform cardiolipin.

Reactions and transport:
1. Hydrogen Ion + Glycerone phosphate + NADPH => NADP + Glycerol 3-phosphate
2. (2E)-Hexadecenoyl-CoA + Glycerol 3-phosphate => Coenzyme A + 1-palmitoylglycerol 3-phosphate; catalysed by Glycerol-3-phosphate O-acyltransferase (GPT2, SCT1)
3. Palmityl-CoA + 1-palmitoylglycerol 3-phosphate => Coenzyme A + PA(12:0/18:1(11Z)); catalysed by oleoyl-CoA: lysophosphatidate acyltransferase (LOA1, ALE1, TGL4, SLC1, TGL5)
4. Transport: PA(12:0/18:1(11Z)) [Mitochondrial Outer Membrane] => PA(12:0/18:1(11Z)) [Inner Membrane]; transporter: Ups1/Mdm35p heterodimer (UPS1, MDM35)
5. Transport: PA(12:0/18:1(11Z)) [Endoplasmic Reticulum] => PA(12:0/18:1(11Z)) [Mitochondrial Outer Membrane]; transporter: ERMES COMPLEX (MMM1, MDM12, MDM10, MDM34)
6. PA(12:0/18:1(11Z)) + Cytidine triphosphate + Hydrogen Ion => CDP-DG(12:0/18:1(11Z)) + Pyrophosphate; catalysed by Phosphatidate cytidylyltransferase (CDS1, TAM41); EC 2.7.7.41
7. CDP-DG(12:0/18:1(11Z)) + Glycerol 3-phosphate => Cytidine monophosphate + Hydrogen Ion + PGP(12:0/18:1(11Z)); catalysed by CDP-diacylglycerol--glycerol-3-phosphate 3-phosphatidyltransferase (PGS1); EC 2.7.8.5
8. Water + PGP(12:0/18:1(11Z)) => PG(12:0/18:1(11Z)) + Phosphate; catalysed by Phosphatidylglycerophosphatase GEP4, mitochondrial (GEP4); EC 3.1.3.27
9. CDP-DG(20:1(11Z)/22:0) + PG(12:0/18:1(11Z)) => Cytidine monophosphate + Hydrogen Ion + CL(12:0/18:1(11Z)/20:1(11Z)/22:0); catalysed by Cardiolipin synthase (CMP-forming) (CRD1); EC 2.7.8.41
10. CL(12:0/18:1(11Z)/20:1(11Z)/22:0) => CL(12:0/18:1(11Z)/20:1(11Z)/22:0) (the change is not specified)
11. CL(12:0/18:1(11Z)/20:1(11Z)/22:0) => 1-MLCL(0:0/16:0/16:0/16:0); catalysed by lipase Cldp1 (CENPK1137D_3078)
12. 1-MLCL(0:0/16:0/16:0/16:0) => 2-MLCL(16:0/16:0/16:0/0:0)
13. 2-MLCL(16:0/16:0/16:0/0:0) => 2-MLCL(16:0/16:0/16:0/0:0) (the change is not specified)
14. 2-MLCL(16:0/16:0/16:0/0:0) => CL(12:0/18:1(11Z)/20:1(11Z)/22:0); catalysed by transacylase Taz1p (CENPK1137D_1833)

Proteins:
Glycerol-3-phosphate O-acyltransferase 2 (GPT2, P36148); Glycerol-3-phosphate O-acyltransferase 1 (SCT1, P32784); acyl-CoA:lyso-phospholipid acyltransferase (ALE1, Q08548); Probable 1-acyl-sn-glycerol-3-phosphate acyltransferase (SLC1, P33333); Lipase 4 (TGL4, P36165); Lysophosphatidic acid:oleoyl-CoA acyltransferase 1 (LOA1, Q06508); Lipase 5 (TGL5, Q12043); CDP-diacylglycerol--glycerol-3-phosphate 3-phosphatidyltransferase (PGS1, P25578); Phosphatidate cytidylyltransferase, mitochondrial (TAM41, P53230); Phosphatidylglycerophosphatase GEP4, mitochondrial (GEP4, P38812); Protein UPS1, mitochondrial (UPS1, Q05776); Mitochondrial distribution and morphology protein 34 (MDM34, P53083); Phosphatidate cytidylyltransferase (CDS1, P38221); Mitochondrial distribution and morphology protein 35 (MDM35, O60200); Maintenance of mitochondrial morphology protein 1 (MMM1, P41800); Mitochondrial distribution and morphology protein 10 (MDM10, P18409); Mitochondrial distribution and morphology protein 12 (MDM12, Q92328); Cardiolipin synthase (CMP-forming) (CRD1, Q07560); lipase Cldp1 (CENPK1137D_3078, N1P9W4); transacylase Taz1p (CENPK1137D_1833, N1NWI7)

Metabolites:
(2E)-Hexadecenoyl-CoA; 1-MLCL(0:0/16:0/16:0/16:0); 1-palmitoylglycerol 3-phosphate; 2-MLCL(16:0/16:0/16:0/0:0); CDP-DG(12:0/18:1(11Z)); CDP-DG(20:1(11Z)/22:0); CL(12:0/18:1(11Z)/20:1(11Z)/22:0); Coenzyme A; Cytidine monophosphate; Cytidine triphosphate; Glycerol 3-phosphate; Glycerone phosphate; Hydrogen Ion; NADP; NADPH; PA(12:0/18:1(11Z)); PG(12:0/18:1(11Z)); PGP(12:0/18:1(11Z)); Palmityl-CoA; Phosphate; Pyrophosphate; Water

References:
PMID 8196651, PMID 7961476, PMID 15210723, PMID 7476212, PMID 8789261, PMID 9169874, PMID 11544256, PMID 8196765, PMID 24374639, PMID 7608137, PMID 1332308, PMID 8972579, PMID 8203164